One subsystem of Path2Models BMID000000140398, a genome-scale metabolic model of Spirochaeta thermophila (strain ATCC 49972 / DSM 6192 / RI 19.B1): 1 reaction and 2 genes.
The model assigns no subsystems; reactions are grouped by the KEGG pathway of their KEGG reaction, so a group may be only a fragment of its pathway. Arrows are two-way because the pipeline did not curate directions.

- H2O + palmitoyl-CoA <=> H(+) + palmitate + CoA in the intracellular. Palmitoyl-CoA hydrolase (EC 3.1.2.2, 3.1.2.22), encoded by STHERM_c03010 or STHERM_c08540.

Genes: STHERM_c03010, STHERM_c08540

Subsystem: Fatty acid elongation